Lucifera_butyrica_model (morganerobert/Lucifera-Butyrica-GEM): Glycolysis / Gluconeogenesis
Organism: an organism or community that the file does not name
8 reactions and 2 genes.
The model file names no subsystems; reactions are grouped by the subsystem or pathway that their identifiers have in BiGG, VMH, KEGG or MetaCyc, so a group may be only a fragment of its pathway.

reaction | equation | compartment | EC | gene rule | PMID
(S)-Lactate:NAD+ oxidoreductase | NAD + L-Lactate <-> NADH + Pyruvate + H+ | cytosol | 1.1.1.27 | LUCIF_RS01765 | -
ATP:pyruvate 2-O-phosphotransferase | ATP + Pyruvate -> ADP + Phosphoenolpyruvate + H+ | cytosol | 2.7.1.40 | - | -
Ethanol:NAD+ oxidoreductase | NAD + Ethanol <-> NADH + H+ + Acetaldehyde | cytosol | 1.1.1.71, 1.1.1.1 | LUCIF_RS12700 | -
D-Glyceraldehyde-3-phosphate:NAD+ oxidoreductase(phosphorylating) | Phosphate + NAD + Glyceraldehyde3-phosphate -> NADH + 1,3-Bisphospho-D-glycerate + H+ | cytosol | 1.2.1.59, 1.2.1.12 | - | -
ATP:3-phospho-D-glycerate 1-phosphotransferase | 1,3-Bisphospho-D-glycerate + ADP -> 3-Phosphoglycerate + ATP | cytosol | 2.7.2.3 | - | -
2-Phospho-D-glycerate 2,3-phosphomutase | 3-Phosphoglycerate -> 2-Phospho-D-glycerate | cytosol | 5.4.2.1, 5.4.2.12, 5.4.2.11 | - | -
2-phospho-D-glycerate hydro-lyase (phosphoenolpyruvate-forming) | 2-Phospho-D-glycerate -> Phosphoenolpyruvate + H2O | cytosol | 4.2.1.11 | - | -
Acetate:CoA ligase (ADP-forming) | ATP + CoA + Acetate -> Phosphate + Acetyl-CoA + ADP | cytosol | 6.2.1.13 | - | -

Genes: LUCIF_RS01765, LUCIF_RS12700